AGORA2 Staphylococcus aureus M0210: Glycine, serine, alanine, and threonine metabolism
Organism: Staphylococcus aureus M0210
22 reactions and 23 genes.

1. aspartate kinase, irreversible (ASPKi)
   L-aspartate + ATP → 4-Phospho-L-aspartate + ADP  (cytosol)
   Genes: 1224921.3.215.peg or 1224921.3.279.peg

2. aspartate-semialdehyde dehydrogenase (ASAD), EC 1.2.1.11
   L-Aspartate 4-semialdehyde + NADP+ + phosphate ⇌ 4-Phospho-L-aspartate + H+ + NADPH  (cytosol)
   Genes: 1224921.3.280_2.peg

3. choline dehydrogenase (CHOLD), EC 1.1.1.-, 1.1.1.1
   Choline + NAD+ → betaine aldehyde + H+ + NADH  (cytosol)
   Genes: B954_RS11745

4. betaine-aldehyde dehydrogenase (BETALDHx), EC 1.2.1.8
   betaine aldehyde + H2O + NAD+ → glycine betaine + 2 H+ + NADH  (cytosol)
   Genes: B954_RS11750

5. betaine-aldehyde dehydrogenase (BETALDHy), EC 1.2.1.8
   betaine aldehyde + H2O + NADP+ → glycine betaine + 2 H+ + NADPH  (cytosol)
   Genes: B954_RS11750

6. glycerate dehydrogenase (GLYD), EC 1.1.1.29
   H+ + 3-hydroxypyruvate + NADH ⇌ D-glycerate + NAD+  (cytosol)
   Genes: B954_RS10240 or B954_RS16260

7. Glycerate dehydrogenase (NADP) (GLYDy), EC 1.1.1.79, 1.1.1.81
   H+ + 3-hydroxypyruvate + NADPH ⇌ D-glycerate + NADP+  (cytosol)
   Genes: B954_RS10240 or B954_RS16260

8. homoserine dehydrogenase (NADH) (HSDx), EC 1.1.1.3
   L-homoserine + NAD+ ⇌ L-Aspartate 4-semialdehyde + H+ + NADH  (cytosol)
   Genes: 1224921.3.216.peg

9. homoserine dehydrogenase (NADPH) (HSDy), EC 1.1.1.3
   L-homoserine + NADP+ ⇌ L-Aspartate 4-semialdehyde + H+ + NADPH  (cytosol)
   Genes: 1224921.3.216.peg

10. homoserine kinase (HSK), EC 2.7.1.39
   ATP + L-homoserine → ADP + H+ + O-phosphonato-L-homoserine(2-)  (cytosol)
   Genes: 1224921.3.218_6.peg

11. Threonine Synthase (THRS), EC 4.2.3.1
   H2O + O-phosphonato-L-homoserine(2-) → phosphate + L-threonine  (cytosol)
   Genes: 1224921.3.217.peg

12. Threonine aldolase (THRAi)
   L-threonine → Acetaldehyde + Glycine  (cytosol)
   Genes: 1224921.3.204.peg

13. glycine-cleavage complex (GCCa), EC 1.4.4.2
   Glycine + H+ + Lipoylprotein → S-Aminomethyldihydrolipoylprotein + CO2  (cytosol)
   Genes: B954_RS06125 or B954_RS06130

14. glycine cleavage complex (GCCb), EC 2.1.2.10
   S-Aminomethyldihydrolipoylprotein + 5,6,7,8-Tetrahydrofolate → Dihydrolipolprotein + 5,10-Methylenetetrahydrofolate + Ammonium  (cytosol)
   Genes: B954_RS06135 and B954_RS16125

15. glycine-cleavage complex (GCCc), EC 1.8.1.4
   Dihydrolipolprotein + NAD+ → H+ + Lipoylprotein + NADH  (cytosol)
   Genes: (B954_RS16125 and unknown gene) or (B954_RS06125 and B954_RS16125 and B954_RS06130)

16. Glycine Hydroxymethyltransferase, Reversible (GHMT2r), EC 2.1.2.1
   L-serine + 5,6,7,8-Tetrahydrofolate ⇌ Glycine + H2O + 5,10-Methylenetetrahydrofolate  (cytosol)
   Genes: 1224921.3.1023.peg

17. glycine C-acetyltransferase irreversible (GLYATi)
   Acetyl-CoA + Glycine → L-2-amino-3-oxobutanoic acid + CoA  (cytosol)
   Genes: 1224921.3.2129_4.peg

18. L-threonine dehydrogenase (THRD), EC 1.1.1.103
   NAD+ + L-threonine → L-2-amino-3-oxobutanoic acid + H+ + NADH  (cytosol)
   Genes: 1224921.3.2132.peg

19. L-Threonine Deaminase (THRD_L), EC 4.3.1.19
   L-threonine → 2-Oxobutanoate + Ammonium  (cytosol)
   Genes: 1224921.3.323_2.peg or 1224921.3.971_3.peg

20. 3-Phospho-D-glycerateNAD+ 2-oxidoreductase (PGCDr), EC 1.1.1.95
   3-Phospho-D-glycerate + NAD+ ⇌ 3-phosphonatooxypyruvate(3-) + H+ + NADH  (cytosol)
   Genes: B954_RS07035

21. Phosphoserine Transaminase (PSERT), EC 2.6.1.52
   3-phosphonatooxypyruvate(3-) + L-glutamate → 2-Oxoglutarate + O-Phospho-L-serine  (cytosol)
   Genes: 1224921.3.607_3.peg

22. Phosphoserine Phosphatase (L-Serine) (PSP_L), EC 3.1.3.3
   H2O + O-Phospho-L-serine → phosphate + L-serine  (cytosol)
   Genes: 1224921.3.609_4.peg

Genes: 1224921.3.280_2.peg, 1224921.3.215.peg, 1224921.3.279.peg, B954_RS11750, B954_RS11745, B954_RS06125, B954_RS06130, B954_RS06135, B954_RS16125, 1224921.3.1023.peg, 1224921.3.2129_4.peg, B954_RS10240, B954_RS16260, 1224921.3.216.peg, 1224921.3.218_6.peg, B954_RS07035, 1224921.3.607_3.peg, 1224921.3.609_4.peg, 1224921.3.204.peg, 1224921.3.2132.peg, 1224921.3.323_2.peg, 1224921.3.971_3.peg, 1224921.3.217.peg